Organism: Homo sapiens

## Associated metabolites
PA(20:2(11Z,14Z)/PGJ2); PA(20:2(11Z,14Z)/TXB2); PA(20:3(5Z,11Z,14Z)-O(8,9)/10:0); PA(20:3(5Z,11Z,14Z)-O(8,9)/12:0); PA(20:3(5Z,11Z,14Z)-O(8,9)/13:0); PA(20:3(5Z,11Z,14Z)-O(8,9)/14:0); PA(20:3(5Z,11Z,14Z)-O(8,9)/14:1(9Z)); PA(20:3(5Z,11Z,14Z)-O(8,9)/15:0); PA(20:3(5Z,11Z,14Z)-O(8,9)/16:0); PA(20:3(5Z,11Z,14Z)-O(8,9)/16:1(9Z)); PA(20:3(5Z,11Z,14Z)-O(8,9)/17:0); PA(20:3(5Z,11Z,14Z)-O(8,9)/18:0); PA(20:3(5Z,11Z,14Z)-O(8,9)/18:1(11Z)); PA(20:3(5Z,11Z,14Z)-O(8,9)/18:1(9Z)); PA(20:3(5Z,11Z,14Z)-O(8,9)/18:2(9Z,11Z)); PA(20:3(5Z,11Z,14Z)-O(8,9)/18:2(9Z,12Z)); PA(20:3(5Z,11Z,14Z)-O(8,9)/18:3(6Z,9Z,12Z)); PA(20:3(5Z,11Z,14Z)-O(8,9)/18:3(9Z,12Z,15Z)); PA(20:3(5Z,11Z,14Z)-O(8,9)/18:4(6Z,9Z,12Z,15Z)); PA(20:3(5Z,11Z,14Z)-O(8,9)/19:0); PA(20:3(5Z,11Z,14Z)-O(8,9)/19:2(10Z,13Z)); PA(20:3(5Z,11Z,14Z)-O(8,9)/20:0); PA(20:3(5Z,11Z,14Z)-O(8,9)/20:1(11Z)); PA(20:3(5Z,11Z,14Z)-O(8,9)/20:2(11Z,14Z)); PA(20:3(5Z,11Z,14Z)-O(8,9)/20:3(5Z,8Z,11Z)); PA(20:3(5Z,11Z,14Z)-O(8,9)/20:3(8Z,11Z,14Z)); PA(20:3(5Z,11Z,14Z)-O(8,9)/20:4(5Z,8Z,11Z,14Z)); PA(20:3(5Z,11Z,14Z)-O(8,9)/20:4(8Z,11Z,14Z,17Z)); PA(20:3(5Z,11Z,14Z)-O(8,9)/20:5(5Z,8Z,11Z,14Z,17Z)); PA(20:3(5Z,11Z,14Z)-O(8,9)/21:0); PA(20:3(5Z,11Z,14Z)-O(8,9)/22:0); PA(20:3(5Z,11Z,14Z)-O(8,9)/22:1(13Z)); PA(20:3(5Z,11Z,14Z)-O(8,9)/22:2(13Z,16Z)); PA(20:3(5Z,11Z,14Z)-O(8,9)/22:4(7Z,10Z,13Z,16Z)); PA(20:3(5Z,11Z,14Z)-O(8,9)/22:5(4Z,7Z,10Z,13Z,16Z)); PA(20:3(5Z,11Z,14Z)-O(8,9)/22:5(7Z,10Z,13Z,16Z,19Z)); PA(20:3(5Z,11Z,14Z)-O(8,9)/22:6(4Z,7Z,10Z,13Z,16Z,19Z)); PA(20:3(5Z,11Z,14Z)-O(8,9)/24:0); PA(20:3(5Z,11Z,14Z)-O(8,9)/24:1(15Z)); PA(20:3(5Z,11Z,14Z)-O(8,9)/2:0); PA(20:3(5Z,11Z,14Z)-O(8,9)/8:0); PA(20:3(5Z,11Z,14Z)-O(8,9)/a-13:0); PA(20:3(5Z,11Z,14Z)-O(8,9)/a-15:0); PA(20:3(5Z,11Z,14Z)-O(8,9)/a-17:0); PA(20:3(5Z,11Z,14Z)-O(8,9)/a-21:0); PA(20:3(5Z,11Z,14Z)-O(8,9)/a-25:0); PA(20:3(5Z,11Z,14Z)-O(8,9)/i-12:0); PA(20:3(5Z,11Z,14Z)-O(8,9)/i-13:0); PA(20:3(5Z,11Z,14Z)-O(8,9)/i-14:0); PA(20:3(5Z,11Z,14Z)-O(8,9)/i-15:0); PA(20:3(5Z,11Z,14Z)-O(8,9)/i-16:0); PA(20:3(5Z,11Z,14Z)-O(8,9)/i-17:0); PA(20:3(5Z,11Z,14Z)-O(8,9)/i-18:0); PA(20:3(5Z,11Z,14Z)-O(8,9)/i-19:0); PA(20:3(5Z,11Z,14Z)-O(8,9)/i-20:0); PA(20:3(5Z,11Z,14Z)-O(8,9)/i-21:0); PA(20:3(5Z,11Z,14Z)-O(8,9)/i-22:0); PA(20:3(5Z,11Z,14Z)-O(8,9)/i-24:0); PA(20:3(5Z,11Z,14Z)-O(8,9)/P-16:0); PA(20:3(5Z,8Z,11Z)-O(14R,15S)/10:0); PA(20:3(5Z,8Z,11Z)-O(14R,15S)/12:0); PA(20:3(5Z,8Z,11Z)-O(14R,15S)/13:0); PA(20:3(5Z,8Z,11Z)-O(14R,15S)/14:0); PA(20:3(5Z,8Z,11Z)-O(14R,15S)/14:1(9Z)); PA(20:3(5Z,8Z,11Z)-O(14R,15S)/15:0); PA(20:3(5Z,8Z,11Z)-O(14R,15S)/16:0); PA(20:3(5Z,8Z,11Z)-O(14R,15S)/16:1(9Z)); PA(20:3(5Z,8Z,11Z)-O(14R,15S)/17:0); PA(20:3(5Z,8Z,11Z)-O(14R,15S)/18:0); PA(20:3(5Z,8Z,11Z)-O(14R,15S)/18:1(11Z)); PA(20:3(5Z,8Z,11Z)-O(14R,15S)/18:1(9Z)); PA(20:3(5Z,8Z,11Z)-O(14R,15S)/18:2(9Z,11Z)); PA(20:3(5Z,8Z,11Z)-O(14R,15S)/18:2(9Z,12Z)); PA(20:3(5Z,8Z,11Z)-O(14R,15S)/18:3(6Z,9Z,12Z)); PA(20:3(5Z,8Z,11Z)-O(14R,15S)/18:3(9Z,12Z,15Z)); PA(20:3(5Z,8Z,11Z)-O(14R,15S)/18:4(6Z,9Z,12Z,15Z)); PA(20:3(5Z,8Z,11Z)-O(14R,15S)/19:0); PA(20:3(5Z,8Z,11Z)-O(14R,15S)/19:2(10Z,13Z)); PA(20:3(5Z,8Z,11Z)-O(14R,15S)/20:0); PA(20:3(5Z,8Z,11Z)-O(14R,15S)/20:1(11Z)); PA(20:3(5Z,8Z,11Z)-O(14R,15S)/20:2(11Z,14Z)); PA(20:3(5Z,8Z,11Z)-O(14R,15S)/20:3(5Z,8Z,11Z)); PA(20:3(5Z,8Z,11Z)-O(14R,15S)/20:3(8Z,11Z,14Z)); PA(20:3(5Z,8Z,11Z)-O(14R,15S)/20:4(5Z,8Z,11Z,14Z)); PA(20:3(5Z,8Z,11Z)-O(14R,15S)/20:4(8Z,11Z,14Z,17Z)); PA(20:3(5Z,8Z,11Z)-O(14R,15S)/20:5(5Z,8Z,11Z,14Z,17Z)); PA(20:3(5Z,8Z,11Z)-O(14R,15S)/21:0); PA(20:3(5Z,8Z,11Z)-O(14R,15S)/22:0); PA(20:3(5Z,8Z,11Z)-O(14R,15S)/22:1(13Z)); PA(20:3(5Z,8Z,11Z)-O(14R,15S)/22:2(13Z,16Z)); PA(20:3(5Z,8Z,11Z)-O(14R,15S)/22:4(7Z,10Z,13Z,16Z)); PA(20:3(5Z,8Z,11Z)-O(14R,15S)/22:5(4Z,7Z,10Z,13Z,16Z)); PA(20:3(5Z,8Z,11Z)-O(14R,15S)/22:5(7Z,10Z,13Z,16Z,19Z)); PA(20:3(5Z,8Z,11Z)-O(14R,15S)/22:6(4Z,7Z,10Z,13Z,16Z,19Z)); PA(20:3(5Z,8Z,11Z)-O(14R,15S)/24:0); PA(20:3(5Z,8Z,11Z)-O(14R,15S)/24:1(15Z)); PA(20:3(5Z,8Z,11Z)-O(14R,15S)/2:0); PA(20:3(5Z,8Z,11Z)-O(14R,15S)/8:0); PA(20:3(5Z,8Z,11Z)-O(14R,15S)/a-13:0); PA(20:3(5Z,8Z,11Z)-O(14R,15S)/a-15:0); PA(20:3(5Z,8Z,11Z)-O(14R,15S)/a-17:0); PA(20:3(5Z,8Z,11Z)-O(14R,15S)/a-21:0); PA(20:3(5Z,8Z,11Z)-O(14R,15S)/a-25:0); PA(20:3(5Z,8Z,11Z)-O(14R,15S)/i-12:0); PA(20:3(5Z,8Z,11Z)-O(14R,15S)/i-13:0); PA(20:3(5Z,8Z,11Z)-O(14R,15S)/i-14:0); PA(20:3(5Z,8Z,11Z)-O(14R,15S)/i-15:0); PA(20:3(5Z,8Z,11Z)-O(14R,15S)/i-16:0); PA(20:3(5Z,8Z,11Z)-O(14R,15S)/i-17:0); PA(20:3(5Z,8Z,11Z)-O(14R,15S)/i-18:0); PA(20:3(5Z,8Z,11Z)-O(14R,15S)/i-19:0); PA(20:3(5Z,8Z,11Z)-O(14R,15S)/i-20:0); PA(20:3(5Z,8Z,11Z)-O(14R,15S)/i-21:0); PA(20:3(5Z,8Z,11Z)-O(14R,15S)/i-22:0); PA(20:3(5Z,8Z,11Z)-O(14R,15S)/i-24:0); PA(20:3(5Z,8Z,11Z)-O(14R,15S)/P-16:0); PA(20:3(5Z,8Z,11Z)/14:0); PA(20:3(5Z,8Z,11Z)/14:1(9Z)); PA(20:3(5Z,8Z,11Z)/15:0); PA(20:3(5Z,8Z,11Z)/16:0); PA(20:3(5Z,8Z,11Z)/16:1(9Z)); PA(20:3(5Z,8Z,11Z)/18:0); PA(20:3(5Z,8Z,11Z)/18:1(11Z)); PA(20:3(5Z,8Z,11Z)/18:1(12Z)-2OH(9,10)); PA(20:3(5Z,8Z,11Z)/18:1(12Z)-O(9S,10R)); PA(20:3(5Z,8Z,11Z)/18:1(9Z)); PA(20:3(5Z,8Z,11Z)/18:1(9Z)-O(12,13)); PA(20:3(5Z,8Z,11Z)/18:2(10E,12Z)+=O(9)); PA(20:3(5Z,8Z,11Z)/18:2(9Z,11E)+=O(13)); PA(20:3(5Z,8Z,11Z)/18:2(9Z,12Z)); PA(20:3(5Z,8Z,11Z)/18:3(10,12,15)-OH(9)); PA(20:3(5Z,8Z,11Z)/18:3(6Z,9Z,12Z)); PA(20:3(5Z,8Z,11Z)/18:3(9,11,15)-OH(13)); PA(20:3(5Z,8Z,11Z)/18:3(9Z,12Z,15Z)); PA(20:3(5Z,8Z,11Z)/18:4(6Z,9Z,12Z,15Z)); PA(20:3(5Z,8Z,11Z)/20:0); PA(20:3(5Z,8Z,11Z)/20:1(11Z)); PA(20:3(5Z,8Z,11Z)/20:2(11Z,14Z)); PA(20:3(5Z,8Z,11Z)/20:3(5Z,11Z,14Z)-O(8,9)); PA(20:3(5Z,8Z,11Z)/20:3(5Z,8Z,11Z)); PA(20:3(5Z,8Z,11Z)/20:3(5Z,8Z,11Z)-O(14R,15S)); PA(20:3(5Z,8Z,11Z)/20:3(5Z,8Z,14Z)-O(11S,12R)); PA(20:3(5Z,8Z,11Z)/20:3(6,8,11)-OH(5)); PA(20:3(5Z,8Z,11Z)/20:3(8Z,11Z,14Z)); PA(20:3(5Z,8Z,11Z)/20:3(8Z,11Z,14Z)-2OH(5,6)); PA(20:3(5Z,8Z,11Z)/20:3(8Z,11Z,14Z)-O(5,6)); PA(20:3(5Z,8Z,11Z)/20:4(5E,8Z,12Z,14Z)-OH(11R)); PA(20:3(5Z,8Z,11Z)/20:4(5Z,7E,11Z,14Z)-OH(9)); PA(20:3(5Z,8Z,11Z)/20:4(5Z,8Z,10E,14Z)-OH(12S)); PA(20:3(5Z,8Z,11Z)/20:4(5Z,8Z,11Z,13E)+=O(15)); PA(20:3(5Z,8Z,11Z)/20:4(5Z,8Z,11Z,13E)-OH(15S)); PA(20:3(5Z,8Z,11Z)/20:4(5Z,8Z,11Z,14Z)); PA(20:3(5Z,8Z,11Z)/20:4(5Z,8Z,11Z,14Z)-OH(16R)); PA(20:3(5Z,8Z,11Z)/20:4(5Z,8Z,11Z,14Z)-OH(17)); PA(20:3(5Z,8Z,11Z)/20:4(5Z,8Z,11Z,14Z)-OH(18R)); PA(20:3(5Z,8Z,11Z)/20:4(5Z,8Z,11Z,14Z)-OH(19S)); PA(20:3(5Z,8Z,11Z)/20:4(5Z,8Z,11Z,14Z)-OH(20)); PA(20:3(5Z,8Z,11Z)/20:4(6E,8Z,11Z,13E)-2OH(5S,15S)); PA(20:3(5Z,8Z,11Z)/20:4(6E,8Z,11Z,14Z)+=O(5)); PA(20:3(5Z,8Z,11Z)/20:4(6E,8Z,11Z,14Z)-OH(5S)); PA(20:3(5Z,8Z,11Z)/20:4(6Z,8E,10E,14Z)-2OH(5S,12R)); PA(20:3(5Z,8Z,11Z)/20:4(7E,9E,11Z,13E)-3OH(5S,6R,15S)); PA(20:3(5Z,8Z,11Z)/20:4(8Z,11Z,14Z,17Z)); PA(20:3(5Z,8Z,11Z)/20:4(8Z,11Z,14Z,17Z)-2OH(5S,6R)); PA(20:3(5Z,8Z,11Z)/20:5(5Z,8Z,10E,14Z,17Z)-OH(12)); PA(20:3(5Z,8Z,11Z)/20:5(5Z,8Z,11Z,14Z,16E)-OH(18)); PA(20:3(5Z,8Z,11Z)/20:5(5Z,8Z,11Z,14Z,16E)-OH(18R)); PA(20:3(5Z,8Z,11Z)/20:5(5Z,8Z,11Z,14Z,17Z)); PA(20:3(5Z,8Z,11Z)/20:5(6E,8Z,11Z,14Z,17Z)-OH(5)); PA(20:3(5Z,8Z,11Z)/20:5(7Z,9Z,11E,13E,17Z)-3OH(5,6,15)); PA(20:3(5Z,8Z,11Z)/22:0); PA(20:3(5Z,8Z,11Z)/22:1(13Z)); PA(20:3(5Z,8Z,11Z)/22:2(13Z,16Z)); PA(20:3(5Z,8Z,11Z)/22:4(7Z,10Z,13Z,16Z)); PA(20:3(5Z,8Z,11Z)/22:5(4Z,7Z,10Z,13Z,16Z)); PA(20:3(5Z,8Z,11Z)/22:5(4Z,7Z,10Z,13Z,19Z)-O(16,17)); PA(20:3(5Z,8Z,11Z)/22:5(7Z,10Z,13Z,16Z,19Z)); PA(20:3(5Z,8Z,11Z)/22:6(4Z,7Z,10Z,12E,16Z,19Z)-OH(14)); PA(20:3(5Z,8Z,11Z)/22:6(4Z,7Z,10Z,13E,15E,19Z)-OH(17)); PA(20:3(5Z,8Z,11Z)/22:6(4Z,7Z,10Z,13Z,16Z,19Z)); PA(20:3(5Z,8Z,11Z)/22:6(4Z,7Z,11E,13Z,15E,19Z)-2OH(10S,17)); PA(20:3(5Z,8Z,11Z)/22:6(4Z,8Z,10Z,13Z,16Z,19Z)-OH(7)); PA(20:3(5Z,8Z,11Z)/22:6(5Z,7Z,10Z,13Z,16Z,19Z)-OH(4)); PA(20:3(5Z,8Z,11Z)/22:6(5Z,8E,10Z,13Z,15E,19Z)-2OH(7S, 17S)); PA(20:3(5Z,8Z,11Z)/24:0); PA(20:3(5Z,8Z,11Z)/24:1(15Z)); PA(20:3(5Z,8Z,11Z)/5-iso PGF2VI); PA(20:3(5Z,8Z,11Z)/6 keto-PGF1alpha); PA(20:3(5Z,8Z,11Z)/LTE4); PA(20:3(5Z,8Z,11Z)/PGD1); PA(20:3(5Z,8Z,11Z)/PGD2); PA(20:3(5Z,8Z,11Z)/PGE1); PA(20:3(5Z,8Z,11Z)/PGE2); PA(20:3(5Z,8Z,11Z)/PGF1alpha); PA(20:3(5Z,8Z,11Z)/PGF2alpha); PA(20:3(5Z,8Z,11Z)/PGJ2); PA(20:3(5Z,8Z,11Z)/TXB2); PA(20:3(5Z,8Z,14Z)-O(11S,12R)/10:0); PA(20:3(5Z,8Z,14Z)-O(11S,12R)/12:0); PA(20:3(5Z,8Z,14Z)-O(11S,12R)/13:0); PA(20:3(5Z,8Z,14Z)-O(11S,12R)/14:0); PA(20:3(5Z,8Z,14Z)-O(11S,12R)/14:1(9Z)); PA(20:3(5Z,8Z,14Z)-O(11S,12R)/15:0); PA(20:3(5Z,8Z,14Z)-O(11S,12R)/16:0); PA(20:3(5Z,8Z,14Z)-O(11S,12R)/16:1(9Z)); PA(20:3(5Z,8Z,14Z)-O(11S,12R)/17:0); PA(20:3(5Z,8Z,14Z)-O(11S,12R)/18:0); PA(20:3(5Z,8Z,14Z)-O(11S,12R)/18:1(11Z)); PA(20:3(5Z,8Z,14Z)-O(11S,12R)/18:1(9Z)); PA(20:3(5Z,8Z,14Z)-O(11S,12R)/18:2(9Z,11Z)); PA(20:3(5Z,8Z,14Z)-O(11S,12R)/18:2(9Z,12Z)); PA(20:3(5Z,8Z,14Z)-O(11S,12R)/18:3(6Z,9Z,12Z)); PA(20:3(5Z,8Z,14Z)-O(11S,12R)/18:3(9Z,12Z,15Z)); PA(20:3(5Z,8Z,14Z)-O(11S,12R)/18:4(6Z,9Z,12Z,15Z)); PA(20:3(5Z,8Z,14Z)-O(11S,12R)/19:0); PA(20:3(5Z,8Z,14Z)-O(11S,12R)/19:2(10Z,13Z)); PA(20:3(5Z,8Z,14Z)-O(11S,12R)/20:0); PA(20:3(5Z,8Z,14Z)-O(11S,12R)/20:1(11Z)); PA(20:3(5Z,8Z,14Z)-O(11S,12R)/20:2(11Z,14Z)); PA(20:3(5Z,8Z,14Z)-O(11S,12R)/20:3(5Z,8Z,11Z)); PA(20:3(5Z,8Z,14Z)-O(11S,12R)/20:3(8Z,11Z,14Z)); PA(20:3(5Z,8Z,14Z)-O(11S,12R)/20:4(5Z,8Z,11Z,14Z)); PA(20:3(5Z,8Z,14Z)-O(11S,12R)/20:4(8Z,11Z,14Z,17Z)); PA(20:3(5Z,8Z,14Z)-O(11S,12R)/20:5(5Z,8Z,11Z,14Z,17Z)); PA(20:3(5Z,8Z,14Z)-O(11S,12R)/21:0); PA(20:3(5Z,8Z,14Z)-O(11S,12R)/22:0); PA(20:3(5Z,8Z,14Z)-O(11S,12R)/22:1(13Z)); PA(20:3(5Z,8Z,14Z)-O(11S,12R)/22:2(13Z,16Z)); PA(20:3(5Z,8Z,14Z)-O(11S,12R)/22:4(7Z,10Z,13Z,16Z)); PA(20:3(5Z,8Z,14Z)-O(11S,12R)/22:5(4Z,7Z,10Z,13Z,16Z)); PA(20:3(5Z,8Z,14Z)-O(11S,12R)/22:5(7Z,10Z,13Z,16Z,19Z)); PA(20:3(5Z,8Z,14Z)-O(11S,12R)/22:6(4Z,7Z,10Z,13Z,16Z,19Z)); PA(20:3(5Z,8Z,14Z)-O(11S,12R)/24:0); PA(20:3(5Z,8Z,14Z)-O(11S,12R)/24:1(15Z)); PA(20:3(5Z,8Z,14Z)-O(11S,12R)/2:0); PA(20:3(5Z,8Z,14Z)-O(11S,12R)/8:0); PA(20:3(5Z,8Z,14Z)-O(11S,12R)/a-13:0); PA(20:3(5Z,8Z,14Z)-O(11S,12R)/a-15:0); PA(20:3(5Z,8Z,14Z)-O(11S,12R)/a-17:0); PA(20:3(5Z,8Z,14Z)-O(11S,12R)/a-21:0); PA(20:3(5Z,8Z,14Z)-O(11S,12R)/a-25:0); PA(20:3(5Z,8Z,14Z)-O(11S,12R)/i-12:0); PA(20:3(5Z,8Z,14Z)-O(11S,12R)/i-13:0); PA(20:3(5Z,8Z,14Z)-O(11S,12R)/i-14:0); PA(20:3(5Z,8Z,14Z)-O(11S,12R)/i-15:0); PA(20:3(5Z,8Z,14Z)-O(11S,12R)/i-16:0); PA(20:3(5Z,8Z,14Z)-O(11S,12R)/i-17:0); PA(20:3(5Z,8Z,14Z)-O(11S,12R)/i-18:0); PA(20:3(5Z,8Z,14Z)-O(11S,12R)/i-19:0); PA(20:3(5Z,8Z,14Z)-O(11S,12R)/i-20:0); PA(20:3(5Z,8Z,14Z)-O(11S,12R)/i-21:0); PA(20:3(5Z,8Z,14Z)-O(11S,12R)/i-22:0); PA(20:3(5Z,8Z,14Z)-O(11S,12R)/i-24:0); PA(20:3(5Z,8Z,14Z)-O(11S,12R)/P-16:0); PA(20:3(6,8,11)-OH(5)/10:0); PA(20:3(6,8,11)-OH(5)/12:0); PA(20:3(6,8,11)-OH(5)/13:0); PA(20:3(6,8,11)-OH(5)/14:0); PA(20:3(6,8,11)-OH(5)/14:1(9Z)); PA(20:3(6,8,11)-OH(5)/15:0); PA(20:3(6,8,11)-OH(5)/16:0); PA(20:3(6,8,11)-OH(5)/16:1(9Z)); PA(20:3(6,8,11)-OH(5)/17:0); PA(20:3(6,8,11)-OH(5)/18:0); PA(20:3(6,8,11)-OH(5)/18:1(11Z)); PA(20:3(6,8,11)-OH(5)/18:1(9Z)); PA(20:3(6,8,11)-OH(5)/18:2(9Z,11Z)); PA(20:3(6,8,11)-OH(5)/18:2(9Z,12Z)); PA(20:3(6,8,11)-OH(5)/18:3(6Z,9Z,12Z)); PA(20:3(6,8,11)-OH(5)/18:3(9Z,12Z,15Z)); PA(20:3(6,8,11)-OH(5)/18:4(6Z,9Z,12Z,15Z)); PA(20:3(6,8,11)-OH(5)/19:0); PA(20:3(6,8,11)-OH(5)/19:2(10Z,13Z)); PA(20:3(6,8,11)-OH(5)/20:0); PA(20:3(6,8,11)-OH(5)/20:1(11Z)); PA(20:3(6,8,11)-OH(5)/20:2(11Z,14Z)); PA(20:3(6,8,11)-OH(5)/20:3(5Z,8Z,11Z)); PA(20:3(6,8,11)-OH(5)/20:3(8Z,11Z,14Z)); PA(20:3(6,8,11)-OH(5)/20:4(5Z,8Z,11Z,14Z)); PA(20:3(6,8,11)-OH(5)/20:4(8Z,11Z,14Z,17Z)); PA(20:3(6,8,11)-OH(5)/20:5(5Z,8Z,11Z,14Z,17Z)); PA(20:3(6,8,11)-OH(5)/21:0); PA(20:3(6,8,11)-OH(5)/22:0); PA(20:3(6,8,11)-OH(5)/22:1(13Z)); PA(20:3(6,8,11)-OH(5)/22:2(13Z,16Z)); PA(20:3(6,8,11)-OH(5)/22:4(7Z,10Z,13Z,16Z)); PA(20:3(6,8,11)-OH(5)/22:5(4Z,7Z,10Z,13Z,16Z)); PA(20:3(6,8,11)-OH(5)/22:5(7Z,10Z,13Z,16Z,19Z)); PA(20:3(6,8,11)-OH(5)/22:6(4Z,7Z,10Z,13Z,16Z,19Z)); PA(20:3(6,8,11)-OH(5)/24:0); PA(20:3(6,8,11)-OH(5)/24:1(15Z)); PA(20:3(6,8,11)-OH(5)/2:0); PA(20:3(6,8,11)-OH(5)/8:0); PA(20:3(6,8,11)-OH(5)/a-13:0); PA(20:3(6,8,11)-OH(5)/a-15:0); PA(20:3(6,8,11)-OH(5)/a-17:0); PA(20:3(6,8,11)-OH(5)/a-21:0); PA(20:3(6,8,11)-OH(5)/a-25:0); PA(20:3(6,8,11)-OH(5)/i-12:0); PA(20:3(6,8,11)-OH(5)/i-13:0); PA(20:3(6,8,11)-OH(5)/i-14:0); PA(20:3(6,8,11)-OH(5)/i-15:0); PA(20:3(6,8,11)-OH(5)/i-16:0); PA(20:3(6,8,11)-OH(5)/i-17:0); PA(20:3(6,8,11)-OH(5)/i-18:0); PA(20:3(6,8,11)-OH(5)/i-19:0); PA(20:3(6,8,11)-OH(5)/i-20:0); PA(20:3(6,8,11)-OH(5)/i-21:0); PA(20:3(6,8,11)-OH(5)/i-22:0); PA(20:3(6,8,11)-OH(5)/i-24:0); PA(20:3(6,8,11)-OH(5)/P-16:0); PA(20:3(8Z,11Z,14Z)-2OH(5,6)/10:0); PA(20:3(8Z,11Z,14Z)-2OH(5,6)/12:0); PA(20:3(8Z,11Z,14Z)-2OH(5,6)/13:0); PA(20:3(8Z,11Z,14Z)-2OH(5,6)/14:0); PA(20:3(8Z,11Z,14Z)-2OH(5,6)/14:1(9Z)); PA(20:3(8Z,11Z,14Z)-2OH(5,6)/15:0); PA(20:3(8Z,11Z,14Z)-2OH(5,6)/16:0); PA(20:3(8Z,11Z,14Z)-2OH(5,6)/16:1(9Z)); PA(20:3(8Z,11Z,14Z)-2OH(5,6)/17:0); PA(20:3(8Z,11Z,14Z)-2OH(5,6)/18:0); PA(20:3(8Z,11Z,14Z)-2OH(5,6)/18:1(11Z)); PA(20:3(8Z,11Z,14Z)-2OH(5,6)/18:1(9Z)); PA(20:3(8Z,11Z,14Z)-2OH(5,6)/18:2(9Z,11Z)); PA(20:3(8Z,11Z,14Z)-2OH(5,6)/18:2(9Z,12Z)); PA(20:3(8Z,11Z,14Z)-2OH(5,6)/18:3(6Z,9Z,12Z)); PA(20:3(8Z,11Z,14Z)-2OH(5,6)/18:3(9Z,12Z,15Z)); PA(20:3(8Z,11Z,14Z)-2OH(5,6)/18:4(6Z,9Z,12Z,15Z)); PA(20:3(8Z,11Z,14Z)-2OH(5,6)/19:0); PA(20:3(8Z,11Z,14Z)-2OH(5,6)/19:2(10Z,13Z)); PA(20:3(8Z,11Z,14Z)-2OH(5,6)/20:0); PA(20:3(8Z,11Z,14Z)-2OH(5,6)/20:1(11Z)); PA(20:3(8Z,11Z,14Z)-2OH(5,6)/20:2(11Z,14Z)); PA(20:3(8Z,11Z,14Z)-2OH(5,6)/20:3(5Z,8Z,11Z)); PA(20:3(8Z,11Z,14Z)-2OH(5,6)/20:3(8Z,11Z,14Z)); PA(20:3(8Z,11Z,14Z)-2OH(5,6)/20:4(5Z,8Z,11Z,14Z)); PA(20:3(8Z,11Z,14Z)-2OH(5,6)/20:4(8Z,11Z,14Z,17Z)); PA(20:3(8Z,11Z,14Z)-2OH(5,6)/20:5(5Z,8Z,11Z,14Z,17Z)); PA(20:3(8Z,11Z,14Z)-2OH(5,6)/21:0); PA(20:3(8Z,11Z,14Z)-2OH(5,6)/22:0); PA(20:3(8Z,11Z,14Z)-2OH(5,6)/22:1(13Z)); PA(20:3(8Z,11Z,14Z)-2OH(5,6)/22:2(13Z,16Z)); PA(20:3(8Z,11Z,14Z)-2OH(5,6)/22:4(7Z,10Z,13Z,16Z)); PA(20:3(8Z,11Z,14Z)-2OH(5,6)/22:5(4Z,7Z,10Z,13Z,16Z)); PA(20:3(8Z,11Z,14Z)-2OH(5,6)/22:5(7Z,10Z,13Z,16Z,19Z)); PA(20:3(8Z,11Z,14Z)-2OH(5,6)/22:6(4Z,7Z,10Z,13Z,16Z,19Z)); PA(20:3(8Z,11Z,14Z)-2OH(5,6)/24:0); PA(20:3(8Z,11Z,14Z)-2OH(5,6)/24:1(15Z)); PA(20:3(8Z,11Z,14Z)-2OH(5,6)/2:0); PA(20:3(8Z,11Z,14Z)-2OH(5,6)/8:0); PA(20:3(8Z,11Z,14Z)-2OH(5,6)/a-13:0); PA(20:3(8Z,11Z,14Z)-2OH(5,6)/a-15:0); PA(20:3(8Z,11Z,14Z)-2OH(5,6)/a-17:0); PA(20:3(8Z,11Z,14Z)-2OH(5,6)/a-21:0); PA(20:3(8Z,11Z,14Z)-2OH(5,6)/a-25:0); PA(20:3(8Z,11Z,14Z)-2OH(5,6)/i-12:0); PA(20:3(8Z,11Z,14Z)-2OH(5,6)/i-13:0); PA(20:3(8Z,11Z,14Z)-2OH(5,6)/i-14:0); PA(20:3(8Z,11Z,14Z)-2OH(5,6)/i-15:0); PA(20:3(8Z,11Z,14Z)-2OH(5,6)/i-16:0); PA(20:3(8Z,11Z,14Z)-2OH(5,6)/i-17:0); PA(20:3(8Z,11Z,14Z)-2OH(5,6)/i-18:0); PA(20:3(8Z,11Z,14Z)-2OH(5,6)/i-19:0); PA(20:3(8Z,11Z,14Z)-2OH(5,6)/i-20:0); PA(20:3(8Z,11Z,14Z)-2OH(5,6)/i-21:0); PA(20:3(8Z,11Z,14Z)-2OH(5,6)/i-22:0); PA(20:3(8Z,11Z,14Z)-2OH(5,6)/i-24:0); PA(20:3(8Z,11Z,14Z)-2OH(5,6)/P-16:0); PA(20:3(8Z,11Z,14Z)-O(5,6)/10:0); PA(20:3(8Z,11Z,14Z)-O(5,6)/12:0); PA(20:3(8Z,11Z,14Z)-O(5,6)/13:0); PA(20:3(8Z,11Z,14Z)-O(5,6)/14:0); PA(20:3(8Z,11Z,14Z)-O(5,6)/14:1(9Z)); PA(20:3(8Z,11Z,14Z)-O(5,6)/15:0); PA(20:3(8Z,11Z,14Z)-O(5,6)/16:0); PA(20:3(8Z,11Z,14Z)-O(5,6)/16:1(9Z)); PA(20:3(8Z,11Z,14Z)-O(5,6)/17:0); PA(20:3(8Z,11Z,14Z)-O(5,6)/18:0); PA(20:3(8Z,11Z,14Z)-O(5,6)/18:1(11Z)); PA(20:3(8Z,11Z,14Z)-O(5,6)/18:1(9Z)); PA(20:3(8Z,11Z,14Z)-O(5,6)/18:2(9Z,11Z)); PA(20:3(8Z,11Z,14Z)-O(5,6)/18:2(9Z,12Z)); PA(20:3(8Z,11Z,14Z)-O(5,6)/18:3(6Z,9Z,12Z)); PA(20:3(8Z,11Z,14Z)-O(5,6)/18:3(9Z,12Z,15Z)); PA(20:3(8Z,11Z,14Z)-O(5,6)/18:4(6Z,9Z,12Z,15Z)); PA(20:3(8Z,11Z,14Z)-O(5,6)/19:0); PA(20:3(8Z,11Z,14Z)-O(5,6)/19:2(10Z,13Z)); PA(20:3(8Z,11Z,14Z)-O(5,6)/20:0); PA(20:3(8Z,11Z,14Z)-O(5,6)/20:1(11Z)); PA(20:3(8Z,11Z,14Z)-O(5,6)/20:2(11Z,14Z)); PA(20:3(8Z,11Z,14Z)-O(5,6)/20:3(5Z,8Z,11Z)); PA(20:3(8Z,11Z,14Z)-O(5,6)/20:3(8Z,11Z,14Z)); PA(20:3(8Z,11Z,14Z)-O(5,6)/20:4(5Z,8Z,11Z,14Z)); PA(20:3(8Z,11Z,14Z)-O(5,6)/20:4(8Z,11Z,14Z,17Z)); PA(20:3(8Z,11Z,14Z)-O(5,6)/20:5(5Z,8Z,11Z,14Z,17Z)); PA(20:3(8Z,11Z,14Z)-O(5,6)/21:0); PA(20:3(8Z,11Z,14Z)-O(5,6)/22:0); PA(20:3(8Z,11Z,14Z)-O(5,6)/22:1(13Z)); PA(20:3(8Z,11Z,14Z)-O(5,6)/22:2(13Z,16Z)); PA(20:3(8Z,11Z,14Z)-O(5,6)/22:4(7Z,10Z,13Z,16Z)); PA(20:3(8Z,11Z,14Z)-O(5,6)/22:5(4Z,7Z,10Z,13Z,16Z)); PA(20:3(8Z,11Z,14Z)-O(5,6)/22:5(7Z,10Z,13Z,16Z,19Z)); PA(20:3(8Z,11Z,14Z)-O(5,6)/22:6(4Z,7Z,10Z,13Z,16Z,19Z)); PA(20:3(8Z,11Z,14Z)-O(5,6)/24:0); PA(20:3(8Z,11Z,14Z)-O(5,6)/24:1(15Z)); PA(20:3(8Z,11Z,14Z)-O(5,6)/2:0); PA(20:3(8Z,11Z,14Z)-O(5,6)/8:0); PA(20:3(8Z,11Z,14Z)-O(5,6)/a-13:0); PA(20:3(8Z,11Z,14Z)-O(5,6)/a-15:0); PA(20:3(8Z,11Z,14Z)-O(5,6)/a-17:0); PA(20:3(8Z,11Z,14Z)-O(5,6)/a-21:0); PA(20:3(8Z,11Z,14Z)-O(5,6)/a-25:0); PA(20:3(8Z,11Z,14Z)-O(5,6)/i-12:0); PA(20:3(8Z,11Z,14Z)-O(5,6)/i-13:0); PA(20:3(8Z,11Z,14Z)-O(5,6)/i-14:0); PA(20:3(8Z,11Z,14Z)-O(5,6)/i-15:0); PA(20:3(8Z,11Z,14Z)-O(5,6)/i-16:0); PA(20:3(8Z,11Z,14Z)-O(5,6)/i-17:0); PA(20:3(8Z,11Z,14Z)-O(5,6)/i-18:0); PA(20:3(8Z,11Z,14Z)-O(5,6)/i-19:0); PA(20:3(8Z,11Z,14Z)-O(5,6)/i-20:0); PA(20:3(8Z,11Z,14Z)-O(5,6)/i-21:0); PA(20:3(8Z,11Z,14Z)-O(5,6)/i-22:0); PA(20:3(8Z,11Z,14Z)-O(5,6)/i-24:0); PA(20:3(8Z,11Z,14Z)-O(5,6)/P-16:0); PA(20:3(8Z,11Z,14Z)/14:0); PA(20:3(8Z,11Z,14Z)/14:1(9Z)); PA(20:3(8Z,11Z,14Z)/15:0); PA(20:3(8Z,11Z,14Z)/16:0); PA(20:3(8Z,11Z,14Z)/16:1(9Z)); PA(20:3(8Z,11Z,14Z)/18:0); PA(20:3(8Z,11Z,14Z)/18:1(11Z)); PA(20:3(8Z,11Z,14Z)/18:1(12Z)-2OH(9,10)); PA(20:3(8Z,11Z,14Z)/18:1(12Z)-O(9S,10R)); PA(20:3(8Z,11Z,14Z)/18:1(9Z)); PA(20:3(8Z,11Z,14Z)/18:1(9Z)-O(12,13)); PA(20:3(8Z,11Z,14Z)/18:2(10E,12Z)+=O(9)); PA(20:3(8Z,11Z,14Z)/18:2(9Z,11E)+=O(13)); PA(20:3(8Z,11Z,14Z)/18:2(9Z,12Z)); PA(20:3(8Z,11Z,14Z)/18:3(10,12,15)-OH(9)); PA(20:3(8Z,11Z,14Z)/18:3(6Z,9Z,12Z)); PA(20:3(8Z,11Z,14Z)/18:3(9,11,15)-OH(13)); PA(20:3(8Z,11Z,14Z)/18:3(9Z,12Z,15Z)); PA(20:3(8Z,11Z,14Z)/18:4(6Z,9Z,12Z,15Z)); PA(20:3(8Z,11Z,14Z)/20:0); PA(20:3(8Z,11Z,14Z)/20:1(11Z)); PA(20:3(8Z,11Z,14Z)/20:2(11Z,14Z)); PA(20:3(8Z,11Z,14Z)/20:3(5Z,11Z,14Z)-O(8,9)); PA(20:3(8Z,11Z,14Z)/20:3(5Z,8Z,11Z)); PA(20:3(8Z,11Z,14Z)/20:3(5Z,8Z,11Z)-O(14R,15S)); PA(20:3(8Z,11Z,14Z)/20:3(5Z,8Z,14Z)-O(11S,12R)); PA(20:3(8Z,11Z,14Z)/20:3(6,8,11)-OH(5)); PA(20:3(8Z,11Z,14Z)/20:3(8Z,11Z,14Z)); PA(20:3(8Z,11Z,14Z)/20:3(8Z,11Z,14Z)-2OH(5,6)); PA(20:3(8Z,11Z,14Z)/20:3(8Z,11Z,14Z)-O(5,6)); PA(20:3(8Z,11Z,14Z)/20:4(5E,8Z,12Z,14Z)-OH(11R)); PA(20:3(8Z,11Z,14Z)/20:4(5Z,7E,11Z,14Z)-OH(9)); PA(20:3(8Z,11Z,14Z)/20:4(5Z,8Z,10E,14Z)-OH(12S)); PA(20:3(8Z,11Z,14Z)/20:4(5Z,8Z,11Z,13E)+=O(15)); PA(20:3(8Z,11Z,14Z)/20:4(5Z,8Z,11Z,13E)-OH(15S)); PA(20:3(8Z,11Z,14Z)/20:4(5Z,8Z,11Z,14Z)); PA(20:3(8Z,11Z,14Z)/20:4(5Z,8Z,11Z,14Z)-OH(16R)); PA(20:3(8Z,11Z,14Z)/20:4(5Z,8Z,11Z,14Z)-OH(17)); PA(20:3(8Z,11Z,14Z)/20:4(5Z,8Z,11Z,14Z)-OH(18R)); PA(20:3(8Z,11Z,14Z)/20:4(5Z,8Z,11Z,14Z)-OH(19S)); PA(20:3(8Z,11Z,14Z)/20:4(5Z,8Z,11Z,14Z)-OH(20)); PA(20:3(8Z,11Z,14Z)/20:4(6E,8Z,11Z,13E)-2OH(5S,15S)); PA(20:3(8Z,11Z,14Z)/20:4(6E,8Z,11Z,14Z)+=O(5)); PA(20:3(8Z,11Z,14Z)/20:4(6E,8Z,11Z,14Z)-OH(5S)); PA(20:3(8Z,11Z,14Z)/20:4(6Z,8E,10E,14Z)-2OH(5S,12R)); PA(20:3(8Z,11Z,14Z)/20:4(7E,9E,11Z,13E)-3OH(5S,6R,15S)); PA(20:3(8Z,11Z,14Z)/20:4(8Z,11Z,14Z,17Z)); PA(20:3(8Z,11Z,14Z)/20:4(8Z,11Z,14Z,17Z)-2OH(5S,6R)); PA(20:3(8Z,11Z,14Z)/20:5(5Z,8Z,10E,14Z,17Z)-OH(12)); PA(20:3(8Z,11Z,14Z)/20:5(5Z,8Z,11Z,14Z,16E)-OH(18)); PA(20:3(8Z,11Z,14Z)/20:5(5Z,8Z,11Z,14Z,16E)-OH(18R)); PA(20:3(8Z,11Z,14Z)/20:5(5Z,8Z,11Z,14Z,17Z)); PA(20:3(8Z,11Z,14Z)/20:5(6E,8Z,11Z,14Z,17Z)-OH(5)); PA(20:3(8Z,11Z,14Z)/20:5(7Z,9Z,11E,13E,17Z)-3OH(5,6,15)); PA(20:3(8Z,11Z,14Z)/22:0); PA(20:3(8Z,11Z,14Z)/22:1(13Z)); PA(20:3(8Z,11Z,14Z)/22:2(13Z,16Z)); PA(20:3(8Z,11Z,14Z)/22:4(7Z,10Z,13Z,16Z)); PA(20:3(8Z,11Z,14Z)/22:5(4Z,7Z,10Z,13Z,16Z)); PA(20:3(8Z,11Z,14Z)/22:5(4Z,7Z,10Z,13Z,19Z)-O(16,17)); PA(20:3(8Z,11Z,14Z)/22:5(7Z,10Z,13Z,16Z,19Z)); PA(20:3(8Z,11Z,14Z)/22:6(4Z,7Z,10Z,12E,16Z,19Z)-OH(14)); PA(20:3(8Z,11Z,14Z)/22:6(4Z,7Z,10Z,13E,15E,19Z)-OH(17)); PA(20:3(8Z,11Z,14Z)/22:6(4Z,7Z,10Z,13Z,16Z,19Z)); PA(20:3(8Z,11Z,14Z)/22:6(4Z,7Z,11E,13Z,15E,19Z)-2OH(10S,17)); PA(20:3(8Z,11Z,14Z)/22:6(4Z,8Z,10Z,13Z,16Z,19Z)-OH(7)); PA(20:3(8Z,11Z,14Z)/22:6(5Z,7Z,10Z,13Z,16Z,19Z)-OH(4)); PA(20:3(8Z,11Z,14Z)/22:6(5Z,8E,10Z,13Z,15E,19Z)-2OH(7S, 17S)); PA(20:3(8Z,11Z,14Z)/24:0); PA(20:3(8Z,11Z,14Z)/24:1(15Z)); PA(20:3(8Z,11Z,14Z)/5-iso PGF2VI); PA(20:3(8Z,11Z,14Z)/6 keto-PGF1alpha); PA(20:3(8Z,11Z,14Z)/LTE4); PA(20:3(8Z,11Z,14Z)/PGD1); PA(20:3(8Z,11Z,14Z)/PGD2); PA(20:3(8Z,11Z,14Z)/PGE1); PA(20:3(8Z,11Z,14Z)/PGE2); PA(20:3(8Z,11Z,14Z)/PGF1alpha); PA(20:3(8Z,11Z,14Z)/PGF2alpha); PA(20:3(8Z,11Z,14Z)/PGJ2); PA(20:3(8Z,11Z,14Z)/TXB2); PA(20:4(5E,8Z,12Z,14Z)-OH(11R)/10:0); PA(20:4(5E,8Z,12Z,14Z)-OH(11R)/12:0); PA(20:4(5E,8Z,12Z,14Z)-OH(11R)/13:0); PA(20:4(5E,8Z,12Z,14Z)-OH(11R)/14:0); PA(20:4(5E,8Z,12Z,14Z)-OH(11R)/14:1(9Z)); PA(20:4(5E,8Z,12Z,14Z)-OH(11R)/15:0); PA(20:4(5E,8Z,12Z,14Z)-OH(11R)/16:0); PA(20:4(5E,8Z,12Z,14Z)-OH(11R)/16:1(9Z)); PA(20:4(5E,8Z,12Z,14Z)-OH(11R)/17:0); PA(20:4(5E,8Z,12Z,14Z)-OH(11R)/18:0); PA(20:4(5E,8Z,12Z,14Z)-OH(11R)/18:1(11Z)); PA(20:4(5E,8Z,12Z,14Z)-OH(11R)/18:1(9Z)); PA(20:4(5E,8Z,12Z,14Z)-OH(11R)/18:2(9Z,11Z)); PA(20:4(5E,8Z,12Z,14Z)-OH(11R)/18:2(9Z,12Z)); PA(20:4(5E,8Z,12Z,14Z)-OH(11R)/18:3(6Z,9Z,12Z)); PA(20:4(5E,8Z,12Z,14Z)-OH(11R)/18:3(9Z,12Z,15Z)); PA(20:4(5E,8Z,12Z,14Z)-OH(11R)/18:4(6Z,9Z,12Z,15Z)); PA(20:4(5E,8Z,12Z,14Z)-OH(11R)/19:0); PA(20:4(5E,8Z,12Z,14Z)-OH(11R)/19:2(10Z,13Z)); PA(20:4(5E,8Z,12Z,14Z)-OH(11R)/20:0); PA(20:4(5E,8Z,12Z,14Z)-OH(11R)/20:1(11Z)); PA(20:4(5E,8Z,12Z,14Z)-OH(11R)/20:2(11Z,14Z)); PA(20:4(5E,8Z,12Z,14Z)-OH(11R)/20:3(5Z,8Z,11Z)); PA(20:4(5E,8Z,12Z,14Z)-OH(11R)/20:3(8Z,11Z,14Z)); PA(20:4(5E,8Z,12Z,14Z)-OH(11R)/20:4(5Z,8Z,11Z,14Z)); PA(20:4(5E,8Z,12Z,14Z)-OH(11R)/20:4(8Z,11Z,14Z,17Z)); PA(20:4(5E,8Z,12Z,14Z)-OH(11R)/20:5(5Z,8Z,11Z,14Z,17Z)); PA(20:4(5E,8Z,12Z,14Z)-OH(11R)/21:0); PA(20:4(5E,8Z,12Z,14Z)-OH(11R)/22:0); PA(20:4(5E,8Z,12Z,14Z)-OH(11R)/22:1(13Z)); PA(20:4(5E,8Z,12Z,14Z)-OH(11R)/22:2(13Z,16Z)); PA(20:4(5E,8Z,12Z,14Z)-OH(11R)/22:4(7Z,10Z,13Z,16Z)); PA(20:4(5E,8Z,12Z,14Z)-OH(11R)/22:5(4Z,7Z,10Z,13Z,16Z)); PA(20:4(5E,8Z,12Z,14Z)-OH(11R)/22:5(7Z,10Z,13Z,16Z,19Z)); PA(20:4(5E,8Z,12Z,14Z)-OH(11R)/22:6(4Z,7Z,10Z,13Z,16Z,19Z)); PA(20:4(5E,8Z,12Z,14Z)-OH(11R)/24:0); PA(20:4(5E,8Z,12Z,14Z)-OH(11R)/24:1(15Z)); PA(20:4(5E,8Z,12Z,14Z)-OH(11R)/2:0); PA(20:4(5E,8Z,12Z,14Z)-OH(11R)/8:0); PA(20:4(5E,8Z,12Z,14Z)-OH(11R)/a-13:0); PA(20:4(5E,8Z,12Z,14Z)-OH(11R)/a-15:0); PA(20:4(5E,8Z,12Z,14Z)-OH(11R)/a-17:0); PA(20:4(5E,8Z,12Z,14Z)-OH(11R)/a-21:0); PA(20:4(5E,8Z,12Z,14Z)-OH(11R)/a-25:0); PA(20:4(5E,8Z,12Z,14Z)-OH(11R)/i-12:0); PA(20:4(5E,8Z,12Z,14Z)-OH(11R)/i-13:0); PA(20:4(5E,8Z,12Z,14Z)-OH(11R)/i-14:0); PA(20:4(5E,8Z,12Z,14Z)-OH(11R)/i-15:0); PA(20:4(5E,8Z,12Z,14Z)-OH(11R)/i-16:0); PA(20:4(5E,8Z,12Z,14Z)-OH(11R)/i-17:0); PA(20:4(5E,8Z,12Z,14Z)-OH(11R)/i-18:0); PA(20:4(5E,8Z,12Z,14Z)-OH(11R)/i-19:0); PA(20:4(5E,8Z,12Z,14Z)-OH(11R)/i-20:0); PA(20:4(5E,8Z,12Z,14Z)-OH(11R)/i-21:0)

Protein: Probable phospholipid-transporting ATPase VA (gene ATP10A, UniProt O60312, HMDBP01169, locus 15q11.2); also called ATPase class V type 10A, Aminophospholipid translocase VA (part 15 of 22)